Phenylalanine metabolism in Ligilactobacillus ruminis S23
Subsystem of Lactobacillus ruminis S23 (Tjmoutinho/Lactobacillus), a genome-scale metabolic model of Ligilactobacillus ruminis S23. It holds 3 reactions and 6 genes.
The model file names no subsystems; reactions are grouped by the subsystem or pathway that their identifiers have in BiGG, VMH, KEGG or MetaCyc, so a group may be only a fragment of its pathway.

reaction | equation | compartment | EC | gene rule | PMID
2-phenylacetamide amidohydrolase | H2O + H+ + 2-Phenylacetamide ⇌ NH3 + PACT | cytosol | 3.5.1.4 | 1402207_._4_._peg_._232 | -
acetaldehyde:NAD+ oxidoreductase (CoA-acetylating) | NAD + CoA + Acetaldehyde ⇌ NADH + Acetyl-CoA + H+ | cytosol | 1.2.1.10 | 1402207_._4_._peg_._1086 or 1402207_._4_._peg_._1762 | -
L-Phenylalanine:2-oxoglutarate aminotransferase | 2-Oxoglutarate + L-Phenylalanine ⇌ L-Glutamate + Phenylpyruvate | cytosol | 2.6.1.1, 2.6.1.5, 2.6.1.57 | 1402207_._4_._peg_._839 or (1402207_._4_._peg_._218 or 1402207_._4_._peg_._447) | -